Medicago_truncatula_SEED_model (dengxiao01/model_contorl): 2-oxoisovalerate decarboxylation to isobutanoyl-CoA
Organism: Medicago truncatula
4 reactions and 4 genes.
The model file names no subsystems; reactions are grouped by the subsystem or pathway that their identifiers have in BiGG, VMH, KEGG or MetaCyc, so a group may be only a fragment of its pathway.

1. 2-keto-isovalerate dehydrogenase (lipoamide), EC 1.2.4.4
   CO2 + BCAA-dehydrogenase-2MP-DH-lipoyl -> H+ + 3-Methyl-2-oxobutanoate + BCAA-dehydrogenase-lipoyl  (stroma_0)
   Genes: Medtr3g088845.1 or Medtr3g096390.1

2. 2-keto-isovalerate dehydrogenase (lipoamide), EC 1.2.4.4
   CO2 + BCAA-dehydrogenase-2MP-DH-lipoyl -> H+ + 3-Methyl-2-oxobutanoate + BCAA-dehydrogenase-lipoyl  (mitochondria_0)
   Genes: (Medtr3g088845.1 or Medtr3g096390.1) or Medtr4g021470.1

3. RXN-7719, EC 1.8.1.4
   NAD + BCAA-dehydrogenase-DH-lipoyl <-> NADH + H+ + BCAA-dehydrogenase-lipoyl  (mitochondria_0)
   Genes: Medtr4g123070.1

4. dihydrolipoyl transacylase m0, EC 2.3.1.168
   CoA + BCAA-dehydrogenase-2MP-DH-lipoyl -> Isobutyryl-CoA + BCAA-dehydrogenase-DH-lipoyl  (mitochondria_0)
   Genes: unknown gene

Genes: Medtr3g088845.1, Medtr3g096390.1, Medtr4g021470.1, Medtr4g123070.1